One subsystem of EMBL GEMs Lagierella massiliensis SIT14, a genome-scale metabolic model of Lagierella massiliensis SIT14: 4 reactions and 5 genes.
The model file names no subsystems; reactions are grouped by the subsystem or pathway that their identifiers have in BiGG, VMH, KEGG or MetaCyc, so a group may be only a fragment of its pathway.

1. Methylglyoxal synthase, EC 4.2.3.3
   Dihydroxyacetone phosphate => Methylglyoxal + Phosphate  (cytosol)
   Genes: WP_055078156.1 (can also be spontaneous)

2. Aldose reductase (methylglyoxal), EC 1.1.1.-
   H+ + Methylglyoxal + NADPH => Acetol + NADP+  (cytosol)
   Genes: WP_055078508.1 or WP_055079216.1

3. Lactoylglutathione lyase, EC 4.4.1.5
   Reduced glutathione + Methylglyoxal => (R)-S-Lactoylglutathione  (cytosol)
   Genes: WP_055078331.1

4. Hydroxyacylglutathione hydrolase, EC 3.1.2.6
   H2O + (R)-S-Lactoylglutathione => Reduced glutathione + H+ + D-Lactate  (cytosol)
   Genes: WP_055079327.1

Subsystem: Methylglyoxal Metabolism